Histidine metabolism in an organism or community that the file does not name
Subsystem of 1208 (emmaatlls/git_repository_emma), a genome-scale metabolic model of an organism or community that the file does not name. It holds 16 reactions and 18 genes.
The model file names no subsystems; reactions are grouped by the subsystem or pathway that their identifiers have in BiGG, VMH, KEGG or MetaCyc, so a group may be only a fragment of its pathway.

1. Phosphoribosylpyrophosphate synthetase, EC 2.7.6.1
   ATP + Alpha-D-Ribose 5-phosphate ⇌ AMP + H+ + 5-Phospho-alpha-D-ribose 1-diphosphate  (cytosol)
   Genes: GJPKOK_02826

2. ATP phosphoribosyltransferase, EC 2.4.2.17
   ATP + 5-Phospho-alpha-D-ribose 1-diphosphate → Diphosphate + 1-(5-Phosphoribosyl)-ATP  (cytosol)
   Genes: GJPKOK_02321

3. Phosphoribosyl-ATP pyrophosphatase, EC 3.6.1.31
   H2O + 1-(5-Phosphoribosyl)-ATP → H+ + Diphosphate + 1-(5-Phosphoribosyl)-AMP  (cytosol)
   Genes: GJPKOK_02322

4. Phosphoribosyl-AMP cyclohydrolase, EC 3.5.4.19
   H2O + 1-(5-Phosphoribosyl)-AMP → 1-(5-Phosphoribosyl)-5-[(5-phosphoribosylamino)methylideneamino]imidazole-4-carboxamide  (cytosol)
   Genes: GJPKOK_02318

5. 1-(5-phosphoribosyl)-5-[(5-phosphoribosylamino)methylideneamino)imidazole-4-carboxamide isomerase, EC 5.3.1.16
   1-(5-Phosphoribosyl)-5-[(5-phosphoribosylamino)methylideneamino]imidazole-4-carboxamide ⇌ 5-[(5-phospho-1-deoxyribulos-1-ylamino)methylideneamino]-1-(5-phosphoribosyl)imidazole-4-carboxamide  (cytosol)
   Genes: GJPKOK_02603

6. Imidazole-glycerol-3-phosphate synthase, EC 2.4.2.-, 4.1.3.-
   L-Glutamine + 5-[(5-phospho-1-deoxyribulos-1-ylamino)methylideneamino]-1-(5-phosphoribosyl)imidazole-4-carboxamide → 5-Amino-1-(5-Phospho-D-ribosyl)imidazole-4-carboxamide + D-erythro-1-(Imidazol-4-yl)glycerol 3-phosphate + L-Glutamate + H+  (cytosol)
   Genes: GJPKOK_02320 and GJPKOK_02605

7. Imidazoleglycerol-phosphate dehydratase, EC 4.2.1.19
   D-erythro-1-(Imidazol-4-yl)glycerol 3-phosphate → H2O + 3-(Imidazol-4-yl)-2-oxopropyl phosphate  (cytosol)
   Genes: GJPKOK_02606

8. Histidinol-phosphate transaminase, EC 2.6.1.9
   L-Glutamate + 3-(Imidazol-4-yl)-2-oxopropyl phosphate → 2-Oxoglutarate + L-Histidinol phosphate  (cytosol)
   Genes: GJPKOK_02607 or GJPKOK_03109

9. Histidinol-phosphatase, EC 3.1.3.15
   H2O + L-Histidinol phosphate → L-Histidinol + Phosphate  (cytosol)
   Genes: GJPKOK_02606 or GJPKOK_03333 or GJPKOK_03727

10. Histidinol dehydrogenase, EC 1.1.1.23
   H2O + L-Histidinol + 2 NAD+ → 3 H+ + L-Histidine + 2 NADH  (cytosol)
   Genes: GJPKOK_02478

11. Histidase r, EC 4.3.1.3
   L-Histidine → Ammonium + Urocanate  (cytosol)
   Genes: GJPKOK_03707

12. Urocanase, EC 4.2.1.49
   H2O + Urocanate → 4-Imidazolone-5-propanoate  (cytosol)
   Genes: GJPKOK_03708

13. Imidazolonepropionase, EC 3.5.2.7
   4-Imidazolone-5-propanoate + H2O → N-Formimidoyl-L-glutamate  (cytosol)
   Genes: GJPKOK_02741

14. Formimidoylglutamase, EC 3.5.3.8
   N-Formimidoyl-L-glutamate + H2O → Formamide + L-Glutamate  (cytosol)
   Genes: GJPKOK_03694

15. Histidinol dehydrogenase step (Histidinal forming)
   L-Histidinol + NAD+ ⇌ H+ + L-histidinal + NADH  (cytosol)
   Genes: GJPKOK_04021

16. Histidinol dehydrogenase (histidine forming)
   H2O + L-histidinal + NAD+ → 2 H+ + L-Histidine + NADH  (cytosol)
   Genes: GJPKOK_04021

Genes: GJPKOK_02321, GJPKOK_03694, GJPKOK_03707, GJPKOK_02478, GJPKOK_04021, GJPKOK_02606, GJPKOK_03333, GJPKOK_03727, GJPKOK_02607, GJPKOK_03109, GJPKOK_02320, GJPKOK_02605, GJPKOK_02741, GJPKOK_02318, GJPKOK_02322, GJPKOK_02603, GJPKOK_02826, GJPKOK_03708